One subsystem of Path2Models BMID000000142566, a genome-scale metabolic model of Riemerella anatipestifer (strain RA-GD): 14 reactions and 11 genes.
The model assigns no subsystems; reactions are grouped by the KEGG pathway of their KEGG reaction, so a group may be only a fragment of its pathway. Arrows are two-way because the pipeline did not curate directions.

reaction | equation | compartment | EC | gene rule | PMID
4-(2-carboxyphenyl)-4-oxobutanoyl-CoA dehydratase (cyclizing) | H2O + 1,4-dihydroxy-2-naphthoyl-CoA(4-) <=> H(+) + 4-(2'-carboxyphenyl)-4-oxobutyryl-CoA | intracellular | 4.1.3.36 | RIA_1988 | -
O-Succinylbenzoate:CoA ligase (AMP-forming) | diphosphate(3-) + AMP + 4-(2'-carboxyphenyl)-4-oxobutyryl-CoA <=> CoA + 2-succinatobenzoate + ATP | intracellular | 6.2.1.26 | RIA_1547 | -
chorismate hydroxymutase | chorismate(2-) <=> isochorismate(2-) | intracellular | 5.4.4.2, 5.4.99.6 | RIA_0489 | -
2-succinyl-5-enolpyruvyl-6-hydroxy-3-cyclohexene-1-carboxylate synthase | H(+) + 2-oxoglutarate + isochorismate(2-) <=> CO(2) + 2-succinyl-5-enolpyruvyl-6-hydroxy-3-cyclohexene-1-carboxylate | intracellular | 2.2.1.9 | RIA_1135 | -
4-Hydroxyphenylpyruvate:oxygen oxidoreductase (hydroxylating,decarboxylating) | CO(2) + homogentisate <=> 3-(4-hydroxyphenyl)pyruvate + dioxygen | intracellular | 1.13.11.27 | RIA_1588 | -
L-tyrosine:2-oxoglutarate aminotransferase | 2-oxoglutarate + L-tyrosine zwitterion <=> 3-(4-hydroxyphenyl)pyruvate + L-glutamate | intracellular | 2.6.1.1, 2.6.1.5, 2.6.1.57, 2.6.1.9 | RIA_0031 or RIA_1101 or RIA_1567 | -
all-trans-polyprenyl diphosphate:1,4-dihydroxy-2-naphthoate polyprenyltransferase | 1,4-dihydroxy-2-naphthoate + all-trans-Octaprenyl diphosphate <=> diphosphate(3-) + CO(2) + 2-Demethylmenaquinone | intracellular | 2.5.1.74 | RIA_1987 | -
S-adenosyl-L-methione:demethylmenaquinone methyltransferase | H(+) + S-adenosyl-L-homocysteine + Menaquinone <=> S-adenosyl-L-methionine + 2-Demethylmenaquinone | intracellular | 2.1.1.163 | RIA_0091 | -
R06859 | H(+) + Phylloquinone + S-adenosyl-L-homocysteine <=> S-adenosyl-L-methionine + demethylphylloquinone | intracellular | 2.1.1.163 | RIA_0091 | -
R06858 | 1,4-dihydroxy-2-naphthoate + Phytyl diphosphate <=> diphosphate(3-) + CO(2) + demethylphylloquinone | intracellular | 2.5.1.- | RIA_1987 | -
Polyisopentenylpyrolinate:4-hydroxybenzoate nonaprenyltransferase | H(+) + diphosphate(3-) + 4-Hydroxy-3-polyprenylbenzoate <=> 4-hydroxybenzoate + all-trans-Polyprenyl diphosphate | intracellular | 2.5.1.-, 2.5.1.39 | RIA_1839 | -
all-trans-octaprenyl-diphosphate:4-hydroxybenzoate 3-octaprenyltransferase | 4-hydroxybenzoate + all-trans-Octaprenyl diphosphate <=> diphosphate(3-) + 4-hydroxy-3-octaprenylbenzoate | intracellular | 2.5.1.-, 2.5.1.39 | RIA_1839 | -
R08774 | S-adenosyl-L-homocysteine + 2-Polyprenyl-3-methyl-6-methoxy-1,4-benzoquinone <=> S-adenosyl-L-methionine + 2-Polyprenyl-6-methoxy-1,4-benzoquinone | intracellular | 2.1.1.201 | RIA_0091 | -
methyltransferase | H(+) + S-adenosyl-L-homocysteine + 2-Octaprenyl-3-methyl-6-methoxy-1,4-benzoquinone <=> S-adenosyl-L-methionine + 6-methoxy-2-octaprenyl-1,4-benzoquinone | intracellular | 2.1.1.163, 2.1.1.201 | RIA_0091 | -

Subsystem: Ubiquinone and other terpenoid-quinone biosynthesis